Reduced_model_CF_ZeLa_P8_Bio148 (LewisLabUCSD/iCHO3K): PYRUVATE METABOLISM
Organism: an organism or community that the file does not name
21 reactions and 32 genes.

1. hydroxyacylglutathione hydrolase, mitochondrial, EC 3.1.2.6
   h2o + (r)-s-lactoylglutathionate(1-) -> proton + reduced glutathione + (r)-lactate  (mitochondrion)
   Genes: Hagh

2. lactaldehyde dehydrogenase, mitochondrial
   h2o + nicotinamide adenine dinucleotide + (s)-lactaldehyde -> 2 proton + nicotinamide adenine dinucleotide - reduced + (s)-lactate  (mitochondrion)
   Genes: Aldh6a1 or Aldh5a1 or Aldh4a1 or Aldh18a1 or Aldh2 or Aldh1b1

3. malic enzyme (NADP), EC 1.1.1.40
   nicotinamide adenine dinucleotide phosphate + (s)-malate(2-) -> co2 + nicotinamide adenine dinucleotide phosphate - reduced + pyruvate  (cytosol)
   Genes: Me1

4. methyglyoxylate synthase 2 (from g3p)
   glyceraldehyde 3-phosphate -> phosphate + methylglyoxal  (cytosol)

5. aldose reductase (methylglyoxal), EC 1.1.1, 1.1.1.-
   proton + nicotinamide adenine dinucleotide phosphate - reduced + methylglyoxal -> nicotinamide adenine dinucleotide phosphate + acetol cytosol  (cytosol)
   Genes: LOC100751755 or Akr1b1 or Akr1a1

6. aldose reductase (acetol)
   proton + nicotinamide adenine dinucleotide phosphate - reduced + acetol cytosol -> nicotinamide adenine dinucleotide phosphate + (s)-propane-1,2-diol  (cytosol)
   Genes: LOC100751755 or Akr1b1 or Akr1a1

7. alcohol dehydrogenase (L-1,2-propanediol)
   nicotinamide adenine dinucleotide + (s)-propane-1,2-diol -> proton + nicotinamide adenine dinucleotide - reduced + (s)-lactaldehyde  (cytosol)
   Genes: LOC100767633 or LOC100756617 or LOC100760081 or LOC100767061 or Adh7 or Adh5 or Adhfe1 or LOC100773005

8. alcohol dehydrogenase (L-lactaldehyde), EC 1.1.1.21, 1.1.1.6, 1.1.1.78
   nicotinamide adenine dinucleotide + (s)-lactaldehyde -> proton + nicotinamide adenine dinucleotide - reduced + methylglyoxal  (cytosol)
   Genes: LOC100767633 or LOC100756617 or LOC100760081 or LOC100767061 or Adh7 or Adh5 or Adhfe1 or LOC100773005

9. Glyoxylate Reductase (NADP+)
   proton + nicotinamide adenine dinucleotide phosphate - reduced + methylglyoxal -> nicotinamide adenine dinucleotide phosphate + (r)-lactaldehyde  (cytosol)
   Genes: Grhpr

10. alcohol dehydrogenase (D-lactaldehyde)
   nicotinamide adenine dinucleotide + (r)-lactaldehyde -> proton + nicotinamide adenine dinucleotide - reduced + methylglyoxal  (cytosol)
   Genes: LOC100767633 or LOC100756617 or LOC100760081 or LOC100767061 or Adh7 or Adh5 or Adhfe1 or LOC100773005

11. D-lactaldehyde dehydrogenase
   nicotinamide adenine dinucleotide phosphate + (r)-lactaldehyde <-> proton + nicotinamide adenine dinucleotide phosphate - reduced + methylglyoxal  (cytosol)
   Genes: Grhpr

12. D-Lactaldehyde:NAD+ 1-oxidoreductase, EC 1.1.1.78, 1.1.1.79
   proton + nicotinamide adenine dinucleotide - reduced + methylglyoxal -> nicotinamide adenine dinucleotide + (r)-lactaldehyde  (cytosol)
   Genes: Akr1b1

13. D-Lactaldehyde:NAD+ oxidoreductase (glutathione-formylating)
   nicotinamide adenine dinucleotide + reduced glutathione + (r)-lactaldehyde <-> proton + nicotinamide adenine dinucleotide - reduced + (r)-s-lactoylglutathionate(1-)  (cytosol)
   Genes: Adh5

14. hydroxyacylglutathione hydrolase, EC 3.1.2.6
   h2o + (r)-s-lactoylglutathionate(1-) -> proton + reduced glutathione + (r)-lactate  (cytosol)
   Genes: Hagh

15. lactaldehyde dehydrogenase, EC 1.2.1.23, 1.2.1.3
   h2o + nicotinamide adenine dinucleotide + (r)-lactaldehyde -> 2 proton + nicotinamide adenine dinucleotide - reduced + (r)-lactate  (cytosol)
   Genes: LOC100756470 or Aldh1a3 or LOC100755596 or LOC100757658 or LOC100757371 or Aldh7a1 or Aldh9a1 or Aldh3b2 or Aldh1a2

16. Propane-1,2-diol:NAD+ 1-oxidoreductase
   proton + nicotinamide adenine dinucleotide - reduced + (r)-lactaldehyde -> nicotinamide adenine dinucleotide + (r)-propane-1,2-diol  (cytosol)
   Genes: Akr1b1

17. alcohol dehydrogenase (D-1,2-propanediol), EC 1.1.1.77
   nicotinamide adenine dinucleotide + (r)-propane-1,2-diol -> proton + nicotinamide adenine dinucleotide - reduced + (r)-lactaldehyde  (cytosol)
   Genes: LOC100767633 or LOC100756617 or LOC100760081 or LOC100767061 or Adh7 or Adh5 or Adhfe1 or LOC100773005

18. Propane-1,2-diol:NADP+ 1-oxidoreductase, EC 1.1.1
   proton + nicotinamide adenine dinucleotide phosphate - reduced + (r)-lactaldehyde -> nicotinamide adenine dinucleotide phosphate + (r)-propane-1,2-diol  (cytosol)
   Genes: Akr1a1 or LOC100757262 or Akr1b8 or Akr1b1

19. Propane-1, 2-Diol:NAD+ 1-Oxidoreductase
   proton + nicotinamide adenine dinucleotide phosphate - reduced + (s)-lactaldehyde -> nicotinamide adenine dinucleotide phosphate + (r)-propane-1,2-diol  (cytosol)
   Genes: Akr1b1 or Akr1b8

20. lactaldehyde dehydrogenase, EC 1.2.1.22
   h2o + nicotinamide adenine dinucleotide + (s)-lactaldehyde -> 2 proton + nicotinamide adenine dinucleotide - reduced + (s)-lactate  (cytosol)
   Genes: LOC100756470 or Aldh1a3 or LOC100755596 or LOC100757658 or LOC100757371 or Aldh7a1 or Aldh9a1 or Aldh3b2 or Aldh1a2

21. pyruvate carboxylase, EC 6.4.1.1
   pyruvate + atp c10h12n5o13p3 + bicarbonate -> proton + oxaloacetate + adp c10h12n5o10p2 + phosphate  (mitochondrion)
   Genes: Pc